SRR9220484.asm1 (Gibbons-Lab/2021_microbiome_course_data): Exchange and demand reactions
Organism: an organism or community that the file does not name
458 reactions.

Boundary reactions, cytosol, leaves the system: 2-Octaprenyl-6-hydroxyphenol; P-Cresol; S-Adenosyl-4-methylthio-2-oxobutanoate; Heme O C49H56FeN4O5; Lipoate (protein bound); Siroheme.

Boundary reactions, extracellular space, both ways: (R)-Propane-1,2-diol; (S)-Propane-1,2-diol; 1,4-alpha-D-glucan; 1,5-Diaminopentane; 2',3'-Cyclic AMP; 2',3'-Cyclic CMP; 2',3'-Cyclic GMP; 2',3'-Cyclic UMP; 2,3-diaminopropionate; 2,5-diketo-D-gluconate; Meso-2,6-Diaminoheptanedioate; 2-Aminoethylphosphonate; 2-Dehydro-3-deoxy-D-gluconate; 2 Hydroxymethyl phenol; N 2 methyl 3 5 dinitrophenyl 4 methyl 3 5 dinitroaniline; D-Glycerate 2-phosphate; 2-Phosphoglycolate; 3,4-Dihydroxybenzoate; 3,4-Dihydroxyphenylacetaldehyde; N N bis 3 5 dinitrotolyl amine; 3 AMP; 3 CMP; Guanosine 3 phosphate; 3 Hydroxy 4 acetylthiobutanoic acid; 3-hydroxycinnamic acid; 3 Hydroxyphenylacetic acid C8H8O3; 3-(3-hydroxy-phenyl)propionate; 3-Methylbutanoic acid; 3-Phospho-D-glycerate; 3 UMP; 4-Aminobutanoate; 4-aminobenzoyl-glutamate; 4-Amino-5-hydroxymethyl-2-methylpyrimidine; 4-Hydroxy-benzyl alcohol; 4 Hydroxyphenylacetic acid C8H8O3; 4-Hydroxyphenylacetaldehyde; 4-Hydroxyphenylacetate; Trans 4 Hydroxy L proline; 4-Hydroxy-L-threonine; 4 Oxopentanoate; 5-Dehydro-D-gluconate; 5'-deoxyribose; 5-Methylthio-5-deoxy-D-ribulose 1-phosphate; 5-Methylthio-D-ribose; 6 Aminopenicillanic acid; 6 acetylthiohexanoic acid; L-alanine-D-glutamate-meso-2,6-diaminoheptanedioate-D-alanine; L-alanine-D-glutamate-meso-2,6-diaminoheptanedioate; L-alanine-D-glutamate; L-alanine-L-glutamate; L-Cysteate; Acetate; Acetoacetate; Acetaldehyde; N-Acetyl-D-galactosamine 1-phosphate; N-Acetyl-D-galactosamine; N-Acetyl-D-glucosamine 1-phosphate; N-Acetyl-D-glucosamine; N-Acetyl-D-mannosamine; N-Acetylmuramate; N-Acetylneuraminate; Cis-Aconitate; O-Acetyl-L-serine; R Acetoin; Acetamide; Adenine; Adenosine; Agmatine; Aminoimidazole-riboside; 2-Oxoglutarate; Beta-Alanine; Ala L asp L; Ala L glu L; Ala-L-Thr-L; D-Alanine; L-Alanine; Ala-Gln; Ala-His; Ala-Leu; D-Alanyl-D-alanine; L-alanylglycine; L alaninylhistidine; L alaninylleucine; L alaninylthreonine; L alaninyltryptophan; D-Allose; Allantoin; AMP; N-Acetyl-D-glucosamine(anhydrous)N-Acetylmuramic acid; D Arabinose; L-Arabinose; Arbutin; L-Arginine; L-Ascorbate; L-Asparagine; Arsenite; Arsenate; L-Aspartate; Biotin; Butyrate (n-C4:0); Butanesulfonate; Butanesulfonate; Benzoate; Benzyl alcohol; Calcium; L-Carnosine; Catechol; Cellobiose; Cys Gly; Choline; Choline sulfate; N,N'-diacetylchitobiose; Citrate; Chloride; Carboxymycobactin T (R=8 carbon, final carbon is carboxyl group); CMP; CO2; Co2+; Coprogen; Coprogen unloaded (no Fe(III)); Creatine cytosol; L-Carnitine; Cytosine; Crotonobetaine; Copper; Cu+; Hydrogen cyanide; Cyanate; D-Cysteine; L-Cysteine; Cytidine; Diacetylchitobiose; Deoxyadenosine; DAMP; Decanoate (n-C10:0); DCMP; Deoxycytidine; Dodecanoate (n-C12:0); DGMP; Deoxyguanosine; Dihydroxyacetone; DIMP C10H12N4O7P; Deoxyinosine; Dimethyl sulfide; Dimethyl sulfoxide; Dopamine; Deoxyribose; DTMP; DUMP; Deoxyuridine.

Boundary reactions, extracellular space, both ways: 1-deoxy-D-xylulose; D-Xylonate; Enterochelin; Ethanolamine; Ethanesulfonate; Ethanesulfonate; Ethanol; D-Fructose 6-phosphate; Flavin adenine dinucleotide oxidized; Formaldehyde; Iron(III) chelated carboxymycobactin T (R=8 carbon, final carbon is carboxyl group); Fe2+; Iron (Fe3+); Fe(III)dicitrate; 2-3-dihydroxybenzoylserine trimer-Fe-III; Ferric 2,3-dihydroxybenzoylserine; Fe(III)hydroxamate; Fe(III)hydoxamate, unloaded; Ferrypyoverdine P putida KT2440 specific; Fe-enterobactin; Generic ferrioxamine-Fe-III; Ferroxamine minus Fe(3); FMN C17H19N4O9P; Folate; Formate; N-Formimidoyl-L-glutamate; Formamide; D-Fructose; Fructoselysine; D-Fructuronate; L-Fucose; Fumarate; D-Glucose 1-phosphate; Sn-Glycero-3-phosphocholine; Sn-Glycero-3-phosphoethanolamine; Glycerophosphoglycerol; Sn-Glycero-3-phospho-1-inositol; Glycerophosphoserine; D-Glucose 6-phosphate; Alpha-D-Galactose 1-phosphate; Beta D-Galactose; D-Galactose; D Galactosamine C6H13NO5; D-Galactarate; D-Galactonate; L-Galactonate; D Galactarate; Galactitol; D-Galacturonate; D-Glucosamine 6-phosphate; D-Glucosamine; GDP; D-Glucose; Alpha D-glucose; D-Gluconate; D-Glucarate; D-Glucuronate 1-phosphate; D-Glucuronate; L-Glutamine; L-Glutamate; Beta-1,3/1,4-glucan (Barley, n=4, Glc beta1->3,4 Glc); Beta-1,3/1,4-glucan (Barley, n=6, Glc beta1->3,4 Glc); Gly asn L; Gly asp L; Gly-Cys; Glycine; Gly-Gln; Gly glu L; Gly-Leu; Gly-Met; Gly-Phe; Gly pro L C7H12N2O3; Gly-Tyr; D-Glyceraldehyde; Glycine betaine; Glycerol 2-phosphate; Glycerol 3-phosphate; (R)-Glycerate; Glycerol; Glycolate; L glycinylglutamine; L glycinylglutamate; Glycylglycine; Glycine-glycine-glutamine tripeptide; L Glycinylmethionine; Glycylphenylalanine; L glycinylserine; GMP; Guanosine; Oxidized glutathione; Reduced glutathione; GTP; Guanine; Hydrogen; Hydrogen peroxide; H2O; Hydrogen sulfide; H+; Bicarbonate; Hexadecanoate (n-C16:0); Hexadecenoate (n-C16:1); Hexanesulfonate; L-Histidine; L histidinylglycine; L histidinylhistidine; L-Homoserine; Heptanoate; Hydroquinone; Hexanoate (n-C6:0); Hypoxanthine; Isobutanol; Isocitrate; L-Idonate; L-Isoleucine; IMP; Indole 3 acetate; Indole; Myo-Inositol; Inosine; Isethionic acid; Iron bound extracellular staphyloferrin A; Iron bound extracellular staphyloferrin B; Isethionate; Potassium; D-Lactate; L-Lactate; Lactose; L-Leucine; Leucylleucine; Lipoate; Laminaribiose; Linoleic acid (all cis C18:2) n-6; L-Lysine; Lysine-glutamine-glycine tripeptide; L-Lyxose; M-Xylene; Alpha Methyl D glucoside; D-Malate; L-Malate; Maltose; Maltoheptaose; Maltohexaose; Maltopentaose; Maltotriose; Maltotetraose; D-Mannose 6-phosphate; D-Mannose; 2(alpha-D-Mannosyl)-D-glycerate; Beta Methylglucoside; Melibiose.

Boundary reactions, extracellular space, both ways: Methanol; Met L ala L C8H16N2O3S; D-Methionine; L-Methionine; 1-O-methyl-Beta-D-glucuronate; L methionine R oxide; L Methionine S oxide; L-methionine-R-sulfoxide; L-Methionine Sulfoxide; Magnesium; Myo-Inositol hexakisphosphate; S-Methyl-L-methionine; Manganese; D-Mannitol; Molybdate; Methanesulfonate; (2R,4S)-2-methyl-2,3,3,4-tetrahydroxytetrahydrofuran; Nitrous oxide; Nicotinate; Ammonium; NMN; Nitrite; Nitrate; Nitric oxide; Nonanoate; O2; Superoxide anion; Oxaloacetate; Octadecanoate (n-C18:0); Octadecenoate (n-C18:1); Octanoate (n-C8:0); D-Ornithine; L Ornithine; Ornithine; Orotate; P-methyltoluene; Phenylacetic acid; Phenylacetaldehyde; Phenylethyl alcohol; Phenethylamine; Penicillin G C16H18N2O4S; Pentanesulfonate; Phosphoenolpyruvate; L-Phenylalanine; 10 Phenyldecanoic acid; 7 Phenylheptanoic acid; 6 Phenylhexanoic acid; Protoheme; 9 Phenylnonanoic acid; 8 Phenyloctanoic acid; 5 phenylvaleric acid; Phosphate; Pimelate; (R)-Pantothenate; Propionate (n-C3:0); Propanal; Phosphonate; Diphosphate; Phenylpropanoate; Phosphonate; L-Proline; L-Prolinylglycine; Proline-histidine-glutamine tripeptide; O-Phospho-L-serine; Pseudouridine; Pentanoate; Putrescine; Petroselaidic acid; Pyridoxamine; Pyridoxal; Pyridoxine; Pyoverdine P putida specific; Pyruvate; Quinate; Alpha-D-Ribose 5-phosphate; Raffinose; D-Ribose; L-Rhamnose; N Ribosylnicotinamide; Sulfur; Salicylate; Salmochelin-S2-Fe-III; Salmochelin-S4; Salmochelin-S4-Fe-III; Salmochelin-SX; Salicin; D-Sorbitol; Selenate; D-Serine; L-Serine; Serine-glutamine-glycine tripeptide; Siroheme; Shikimate; Selenite; Sulfite; Sulfate; Spermidine; Staphyloferrin A; Staphyloferrin B; Succinate; Sucrose; Sulfoacetate; Sulfoacetate; D-Tagatose; D-tartrate; L-tartrate; Taurine; Thiocyanate; Tetrathionate; Tagatose; Thiamin; L-Threonine; L-Threonine O-3-phosphate; Thymine; Thymidine; Trimethylamine; Trimethylamine N-oxide; 2 4 6 Trinitrotoluene; Toluene; Trehalose; L-Tryptophan; Thiosulfate; Tetradecanoate (n-C14:0); Tetradecenoate (n-C14:1); Trithionate; Tyramine; L-Tyrosine; Phosphotyrosine; UDP-N-acetyl-D-glucosamine; Undecaprenyl diphosphate; Undecaprenyl phosphate; UDP-N-acetyl-D-galactosamine; UDPglucose; UDPgalactose; UDP-D-glucuronate; UMP; Uracil; Urate; Urea; Uridine; Vaccenic acid; D Valine; L-Valine; Xanthine; Xanthosine 5'-phosphate; Xanthosine; Xylotriose; D-Xylose; Xylan (4 backbone units, 1 glcur side chain); Xylobiose.

Boundary reactions, extracellular space, both ways: L-Xylulose; Zinc.